xylan biosynthesis in an organism or community that the file does not name
Subsystem of metaCyc (sthiele/pyasp), a genome-scale metabolic model of an organism or community that the file does not name. It holds 3 reactions.
The model file names no subsystems; reactions are grouped by the subsystem or pathway that their identifiers have in BiGG, VMH, KEGG or MetaCyc, so a group may be only a fragment of its pathway.

1. RXN-9094
   UDP-D-glucuronate: C15H19N2O18P2 + a (1->4)-beta-D-xylan: ⇌ a glucuronoxylan D-glucuronate: C21H32O18R2 + UDP: C9H11N2O12P2  (CCO-CYTOSOL)

2. RXN-9093
   UDP-L-arabinose: C14H20N2O16P2 + a (1->4)-beta-D-xylan: ⇌ arabinoxylan: C5H7O5RR2R1 + UDP: C9H11N2O12P2  (CCO-CYTOSOL)

3. UDP-D-xylose:1,4-beta-D-xylan 4-beta-D-xylosyltransferase (RXN-9104)
   UDP-alpha-D-xylose: C14H20N2O16P2 + a (1->4)-beta-D-xylan: ⇌ a (1->4)-beta-D-xylan: + UDP: C9H11N2O12P2  (CCO-CYTOSOL)